Path2Models BMID000000141673: Penicillin and cephalosporin biosynthesis
Organism: Brucella abortus A13334
1 reaction and 1 gene.
The model assigns no subsystems; reactions are grouped by the KEGG pathway of their KEGG reaction, so a group may be only a fragment of its pathway. Arrows are two-way because the pipeline did not curate directions.

1. Penicillin amidohydrolase, EC 3.5.1.11
   H2O + penicillin ⇌ 6-aminopenicillanic acid zwitterion + fatty acid anion  (intracellular)
   Genes: BAA13334_II00027